Gut microbiome atlas model msp_0098: Drug metabolism - other enzymes
Organism: Parabacteroides gordonii (metagenomic species pangenome msp_0098)
12 reactions.
The model file names no subsystems; reactions are grouped by the subsystem or pathway that their identifiers have in BiGG, VMH, KEGG or MetaCyc, so a group may be only a fragment of its pathway.

- NH3 + Doxifluridine => H2O + H+ + 5'-Deoxy-5-fluorocytidine in the cytosol. 5'-deoxy-5-fluorocytidine aminohydrolase (EC 3.5.4.5), no gene assigned.
- H2O + 2 H+ + 2-Fluoro-3-ureidopropionic acid => CO2 + NH3 + alpha-Fluoro-beta-alanine in the cytosol. alpha-fluoro-beta-ureidopropionic acid amidohydrolase (EC 3.5.1.6), no gene assigned.
- Ribose 1-phosphate + 5-FU <=> Phosphate + H+ + 5-Fluorouridine in the cytosol. 5-fluorouridine:phosphate alpha-D-ribosyltransferase (EC 2.4.2.3), no gene assigned.
- ATP + 5-Fluorouridine <=> ADP + 5-Fluorouridine monophosphate in the cytosol. ATP:5-fluorouridine 5'-phosphotransferase (EC 2.7.1.48), no gene assigned.
- PRPP + 5-FU => PPi + 5-Fluorouridine monophosphate in the cytosol. 5-fluorouridine monophosphate:diphosphate (EC 2.4.2.10), no gene assigned.
- ATP + Floxuridine => ADP + 5-Fluorodeoxyuridine monophosphate in the cytosol. ATP:5-fluorodeoxyuridine 5'-phosphotransferase (EC 2.7.1.21), no gene assigned.
- PRPP + Mercaptopurine <=> PPi + 6-Thioinosine 5'-monophosphate in the cytosol. 6-thioinosine 5'-monophosphate:diphosphate (EC 2.4.2.8), no gene assigned.
- H2O + NAD + 6-Thioinosine 5'-monophosphate <=> NADH + H+ + 6-Thioxanthine 5'-monophosphate in the cytosol. 6-thioinosine 5'-monophosphate:NAD+ oxidoreductase (EC 1.1.1.205), no gene assigned.
- PRPP + 6-Methylmercaptopurine => PPi + 6-Methylthioinosine-5'-monophosphate in the cytosol. 6-methylthiopurine 5'-monophosphate ribonucleotide:diphosphate (EC 2.4.2.8), no gene assigned.
- PRPP + Thioguanine <=> PPi + 6-Thioguanosine monophosphate in the cytosol. 6-thioguanosine monophosphate:diphosphate (EC 2.4.2.8), no gene assigned.
- PPi + AMP + L-Glutamate + H+ + 6-Thioguanosine monophosphate => H2O + ATP + L-Glutamine + 6-Thioxanthine 5'-monophosphate in the cytosol. 6-thioxanthine 5'-monophosphate:L-glutamine amido-ligase (EC 6.3.5.2), no gene assigned.
- H2O + SN-38G => Glucuronate + SN-38 in the cytosol. SN38 glucuronide glucuronosohydrolase (EC 3.2.1.31), no gene assigned.